One subsystem of iCN718 strain model 470.775, a genome-scale metabolic model of Acinetobacter baumannii strain 470.775: 119 reactions.

Boundary reactions, extracellular space, both ways: CO2; Sodium; Nitrite; O2; H+; Maltose C12H22O11; D-Fructose; D-Glucose; D Gluconate C6H11O7; D-Mannitol; N-Acetyl-D-glucosamine; Sucrose C12H22O11; Trehalose; D-Glycerate 2-phosphate; 3-Phospho-D-glycerate; Acetate; 2-Oxoglutarate; Citrate; Formate; Fumarate; Succinate; Isocitrate; L-Malate; Glycolate C2H3O3; Nitrate; Phosphate; Sulfate; L-Alanine; L-Arginine; L-Asparagine; L-Aspartate; L-Cysteine; D-Alanine; D-Glutamate; L-Glutamine; L-Glutamate; Glycine; L-Histidine; L-Isoleucine; L-Leucine; L-Lysine; L-Methionine; L-Phenylalanine; L-Proline; L-Serine; L-Threonine; L-Tryptophan; L-Tyrosine; L-Valine; D-Serine; Ornithine; Putrescine; Spermidine; Urea CH4N2O; Choline C5H14NO; Adenosine; Cytidine; Deoxyadenosine; Deoxycytidine; Deoxyguanosine; Thymidine C10H14N2O5; Deoxyuridine; Guanosine; Uridine; Cytosine; Xanthine; Uracil; Taurine C2H7NO3S; Ethanolamine; Glycine betaine; Benzoate; Ammonium; Chloride; Magnesium; H2O; L-Arabinose; D-Glucarate; D-Galactose; D-Mannose; Galactitol; D-Sorbitol; Glycerol; L-Fucose; D-Gluconate; Glycerol 3-phosphate; D-Xylose; L-Lactate; D-Glucose 6-phosphate; D-Ribose; L-Rhamnose; Melibiose C12H22O11; D-Aspartate; D-Glucosamine; 1,3-Propanediol; 2-Oxobutanoate; L-tartrate; D-Glucose 1-phosphate; D-Fructose 6-phosphate; Beta Methylglucoside C7H14O6; Ribitol; Maltotriose C18H32O16; Myo-Inositol; Propionate (n-C3:0); D-Galactarate; Glyoxylate; Inosine; Gly glu L C7H11N2O5; Acetoacetate; N-Acetyl-D-mannosamine; D-Malate; 4 Hydroxyphenylacetic acid C8H8O3; 3 Hydroxyphenylacetic acid C8H8O3; Tyramine; D-Allose; L-Lyxose; Pyruvate; D-Galacturonate; Phenethylamine; Lactose C12H22O11.

Subsystem: Extracellular exchange